Pathway: Other glycan degradation - Escherichia coli ABU 83972
KEGG pathway eab00511
Organism: Escherichia coli ABU 83972 (Prokaryotes > Bacteria > Enterobacteria > Escherichia)
Genes are placed on KEGG's reference pathway by orthology. The organism may not use every step.
Class: Metabolism > Glycan biosynthesis and metabolism

## Genes
* lacZ (ECABU_c04340): beta-D-galactosidase [K01190; EC 3.2.1.23]
* ebgA (ECABU_c34960): evolved beta-galactosidase alpha-subunit [K12111; EC 3.2.1.23]
* ebgC (ECABU_c34970): evolved beta-D-galactosidase beta subunit [K12112]
